Purine metabolism in an organism or community that the file does not name
Subsystem of Escherichia_41 (cgj-tang/MAMBO_MCMC_run), a genome-scale metabolic model of an organism or community that the file does not name. It holds 77 reactions and 60 genes.
The model file names no subsystems; reactions are grouped by the subsystem or pathway that their identifiers have in BiGG, VMH, KEGG or MetaCyc, so a group may be only a fragment of its pathway.

1. Ribonucleotide reductase: ATP, EC 1.17.4.2
   ATP + trdrd → H2O + dATP + trdox  (cytosol_0)
   Genes: kb|g.2945.peg.2227

2. ATP:nucleoside-diphosphate phosphatransferase, EC 2.7.4.6
   ATP + dADP ⇌ ADP + dATP  (cytosol_0)
   Genes: kb|g.2945.peg.1558

3. allantoate amidinohydrolase (decarboxylating), EC 3.5.3.9
   H2O + 2 H+ + Allantoate → CO2 + NH3 + Ureidoglycine  (cytosol_0)
   Genes: kb|g.2945.peg.3479

4. Ureidoglycine aminohydrolase, EC 3.5.3.-, 3.5.3.26
   H2O + Ureidoglycine ⇌ NH3 + Ureidoglycolate  (cytosol_0)
   Genes: kb|g.2945.peg.3479

5. Ureidoglycolate amidohydrolase (decarboxylating), EC 3.5.1.116, 3.5.3.19
   H2O + 2 H+ + Ureidoglycolate → CO2 + 2 NH3 + Glyoxalate  (cytosol_0)
   Genes: kb|g.2945.peg.3654

6. (S)-Ureidoglycolate:NAD+ oxidoreductase, EC 1.1.1.154, 1.1.1.350
   NAD + Ureidoglycolate ⇌ NADH + H+ + Oxalurate  (cytosol_0)
   Genes: kb|g.2945.peg.3229

7. (S)-Ureidoglycolate:NADP+ oxidoreductase, EC 1.1.1.154
   NADP + Ureidoglycolate ⇌ NADPH + H+ + Oxalurate  (cytosol_0)
   Genes: kb|g.2945.peg.3229

8. ATP:sulfate adenylyltransferase, EC 2.7.7.4
   ATP + Sulfate + H+ ⇌ PPi + APS  (cytosol_0)
   Genes: (kb|g.2945.peg.4596) or (kb|g.2945.peg.4755)

9. ATP:adenylylsulfate 3'-phosphotransferase, EC 2.7.1.25
   ATP + APS ⇌ ADP + 3-phosphoadenylylsulfate  (cytosol_0)
   Genes: kb|g.2945.peg.4181

10. ATP:GTP 3'-pyrophosphotransferase, EC 2.7.6.5
   ATP + GTP ⇌ AMP + Guanosine 5'-triphosphate,3'-diphosphate  (cytosol_0)
   Genes: (kb|g.2945.peg.59) or (kb|g.2945.peg.4893)

11. Guanosine 3'-diphosphate 5'-triphosphate 5'-phosphohydrolase, EC 3.6.1.11, 3.6.1.40
   H2O + Guanosine 5'-triphosphate,3'-diphosphate → Phosphate + H+ + Guanosine 3',5'-bis(diphosphate)  (cytosol_0)
   Genes: kb|g.2945.peg.2692

12. Guanosine-3',5'-bis(diphosphate) 3'-pyrophosphohydrolase, EC 3.1.7.2
   H2O + Guanosine 3',5'-bis(diphosphate) → PPi + GDP  (cytosol_0)
   Genes: kb|g.2945.peg.59

13. Ribonucleotide reductase: ADP, EC 1.17.4.1
   ADP + trdrd → H2O + dADP + trdox  (cytosol_0)
   Genes: (kb|g.2945.peg.2661) or (kb|g.2945.peg.2606) or ((kb|g.2945.peg.4644) and (kb|g.2945.peg.4779) and (kb|g.2945.peg.4508))

14. ATP:AMP phosphotransferase, EC 2.7.4.11, 2.7.4.3
   ATP + dAMP ⇌ ADP + dADP  (cytosol_0)
   Genes: kb|g.2945.peg.357

15. 2'-Deoxyadenosine 5'-monophosphate phosphohydrolase, EC 3.1.3.5
   H2O + dAMP → Phosphate + H+ + Deoxyadenosine  (cytosol_0)
   Genes: kb|g.2945.peg.193

16. Deoxyadenosine aminohydrolase, EC 3.5.4.4
   H2O + H+ + Deoxyadenosine → NH3 + Deoxyinosine  (cytosol_0)
   Genes: kb|g.2945.peg.3475

17. Deoxyinosine:orthophosphate ribosyltransferase, EC 2.4.2.1, 2.4.2.4
   Phosphate + H+ + Deoxyinosine ⇌ HYXN + deoxyribose-1-phosphate  (cytosol_0)
   Genes: (kb|g.2945.peg.1021) or (kb|g.2945.peg.587)

18. IMP:pyrophosphate phosphoribosyltransferase, EC 2.4.2.8
   PRPP + HYXN → PPi + IMP  (cytosol_0)
   Genes: kb|g.2945.peg.912

19. ATP:inosine 5'-phosphotransferase, EC 2.7.1.73
   ATP + Inosine ⇌ ADP + IMP  (cytosol_0)
   Genes: kb|g.2945.peg.728

20. IMP 1,2-hydrolase (decyclizing), EC 2.1.2.3, 3.5.4.10
   H2O + IMP ⇌ FAICAR  (cytosol_0)
   Genes: (kb|g.2945.peg.4609) and (kb|g.2945.peg.4609)

21. 10-Formyltetrahydrofolate:5'-phosphoribosyl-5-amino-4-, EC 2.1.2.3
   10-Formyltetrahydrofolate + AICAR ⇌ Tetrahydrofolate + FAICAR  (cytosol_0)
   Genes: (kb|g.2945.peg.4609) and (kb|g.2945.peg.4609)

22. 10-Formyltetrahydrofolate:5'-phosphoribosylglycinamide, EC 2.1.2.2
   10-Formyltetrahydrofolate + GAR ⇌ H+ + Tetrahydrofolate + N-Formyl-GAR  (cytosol_0)
   Genes: kb|g.2945.peg.1636

23. 5'-Phosphoribosylformylglycinamide:L-glutamine amido-ligase, EC 6.3.5.3
   H2O + ATP + L-Glutamine + N-Formyl-GAR → ADP + Phosphate + L-Glutamate + H+ + 5'-Phosphoribosylformylglycinamidine  (cytosol_0)
   Genes: unknown gene and (kb|g.2945.peg.1720) and (kb|g.2945.peg.1720)

24. 2-(Formamido)-N1-(5-phosphoribosyl)acetamidine cyclo-ligase, EC 6.3.3.1
   ATP + 5'-Phosphoribosylformylglycinamidine ⇌ ADP + Phosphate + H+ + AIR  (cytosol_0)
   Genes: kb|g.2945.peg.1795

25. IMP:NAD+ oxidoreductase, EC 1.1.1.205
   H2O + NAD + IMP ⇌ NADH + H+ + XMP  (cytosol_0)
   Genes: kb|g.2945.peg.1833

26. Xanthosine-5'-phosphate:L-glutamine amido-ligase (AMP-forming), EC 6.3.5.2
   H2O + ATP + L-Glutamine + XMP → PPi + AMP + L-Glutamate + H+ + GMP  (cytosol_0)
   Genes: kb|g.2945.peg.1215

27. ATP:(d)GMP phosphotransferase, EC 2.7.4.8
   ATP + GMP ⇌ ADP + GDP  (cytosol_0)
   Genes: (kb|g.2945.peg.2043) or (kb|g.2945.peg.733)

28. NADH:guanosine-5'-phosphate oxidoreductase(deaminating), EC 1.6.6.8, 1.7.1.7
   NADPH + 2 H+ + GMP → NADP + NH3 + IMP  (cytosol_0)
   Genes: kb|g.2945.peg.446

29. IMP:L-aspartate ligase (GDP-forming), EC 6.3.4.4
   GTP + L-Aspartate + IMP → Phosphate + GDP + 2 H+ + Adenylosuccinate  (cytosol_0)
   Genes: kb|g.2945.peg.843

30. N6-(1,2-Dicarboxyethyl)AMP AMP-lyase, EC 4.3.2.2
   Adenylosuccinate ⇌ AMP + Fumarate  (cytosol_0)
   Genes: kb|g.2945.peg.844

31. 1-(5'-Phosphoribosyl)-5-amino-4-(N-succinocarboxamide)-imidazole, EC 4.3.2.2
   SAICAR ⇌ Fumarate + AICAR  (cytosol_0)
   Genes: kb|g.2945.peg.844

32. Inosine 5'-monophosphate phosphohydrolase, EC 3.1.3.5, 3.1.3.99
   H2O + IMP → Phosphate + H+ + Inosine  (cytosol_0)
   Genes: kb|g.2945.peg.193

33. Inosine ribohydrolase, EC 3.2.2.1, 3.2.2.2, 3.2.2.8
   H2O + Inosine ⇌ D-Ribose + HYXN  (cytosol_0)
   Genes: (kb|g.2945.peg.1252) or (kb|g.2945.peg.74) or (kb|g.2945.peg.3717) or (kb|g.2945.peg.3698)

34. Adenosine ribohydrolase, EC 3.2.2.1, 3.2.2.7, 3.2.2.8
   H2O + Adenosine ⇌ D-Ribose + Adenine  (cytosol_0)
   Genes: (kb|g.2945.peg.1252) or (kb|g.2945.peg.74) or (kb|g.2945.peg.3717) or (kb|g.2945.peg.3698)

35. Guanosine ribohydrolase, EC 3.2.2.1, 3.2.2.8
   H2O + Guanosine ⇌ D-Ribose + Guanine  (cytosol_0)
   Genes: (kb|g.2945.peg.1252) or (kb|g.2945.peg.74) or (kb|g.2945.peg.3717) or (kb|g.2945.peg.3698)

36. Xanthosine ribohydrolase, EC 3.2.2.1, 3.2.2.8
   H2O + Xanthosine ⇌ D-Ribose + XAN  (cytosol_0)
   Genes: (kb|g.2945.peg.1252) or (kb|g.2945.peg.74) or (kb|g.2945.peg.3717) or (kb|g.2945.peg.3698)

37. Xanthosine:orthophosphate ribosyltransferase, EC 2.4.2.-, 2.4.2.1
   Phosphate + H+ + Xanthosine ⇌ XAN + Ribose 1-phosphate  (cytosol_0)
   Genes: (kb|g.2945.peg.1021) or (kb|g.2945.peg.587)

38. xanthine:NAD+ oxidoreductase, EC 1.1.1.204, 1.17.1.4
   H2O + NAD + XAN → NADH + H+ + Urate  (cytosol_0)
   Genes: ((kb|g.2945.peg.4427) and (kb|g.2945.peg.4073) and (kb|g.2945.peg.4325)) or (kb|g.2945.peg.1524)

39. Xanthine:NAD+ oxidoreductase, EC 1.17.1.4
   H2O + NAD + HYXN ⇌ NADH + H+ + XAN  (cytosol_0)
   Genes: (kb|g.2945.peg.4427) or (kb|g.2945.peg.4073) or (kb|g.2945.peg.1524) or (kb|g.2945.peg.4325)

40. XMP:pyrophosphate phosphoribosyltransferase, EC 2.4.2.22, 2.4.2.8
   PRPP + XAN → PPi + XMP  (cytosol_0)
   Genes: (kb|g.2945.peg.912) or (kb|g.2945.peg.1980)

41. Xanthosine 5'-phosphate phosphohydrolase, EC 3.1.3.5
   H2O + XMP → Phosphate + H+ + Xanthosine  (cytosol_0)
   Genes: kb|g.2945.peg.193

42. Adenosine:orthophosphate ribosyltransferase, EC 2.4.2.1
   Phosphate + H+ + Adenosine ⇌ Adenine + Ribose 1-phosphate  (cytosol_0)
   Genes: (kb|g.2945.peg.1021) or (kb|g.2945.peg.587)

43. Adenine aminohydrolase, EC 3.5.4.2
   H2O + H+ + Adenine → NH3 + HYXN  (cytosol_0)
   Genes: kb|g.2945.peg.745

44. inosine:orthophosphate ribosyltransferase, EC 2.4.2.1, 2.4.2.15
   Phosphate + H+ + Inosine ⇌ HYXN + Ribose 1-phosphate  (cytosol_0)
   Genes: (kb|g.2945.peg.1021) or (kb|g.2945.peg.587)

45. guanosine:orthophosphate ribosyltransferase, EC 2.4.2.1, 2.4.2.15
   Phosphate + H+ + Guanosine ⇌ Guanine + Ribose 1-phosphate  (cytosol_0)
   Genes: (kb|g.2945.peg.1021) or (kb|g.2945.peg.587)

46. Deoxyguanosine:orthophosphate ribosyltransferase, EC 2.4.2.1, 2.4.2.4
   Phosphate + H+ + Deoxyguanosine ⇌ Guanine + deoxyribose-1-phosphate  (cytosol_0)
   Genes: (kb|g.2945.peg.1021) or (kb|g.2945.peg.587)

47. GMP:pyrophosphate phosphoribosyltransferase, EC 2.4.2.22, 2.4.2.7, 2.4.2.8
   PRPP + Guanine → PPi + GMP  (cytosol_0)
   Genes: (kb|g.2945.peg.912) or (kb|g.2945.peg.1980)

48. Guanosine 5'-monophosphate phosphohydrolase, EC 3.1.3.5
   H2O + GMP → Phosphate + H+ + Guanosine  (cytosol_0)
   Genes: kb|g.2945.peg.193

49. ATP:inosine 5'-phosphotransferase, EC 2.7.1.73
   ATP + Guanosine ⇌ ADP + GMP  (cytosol_0)
   Genes: kb|g.2945.peg.728

50. Guanine aminohydrolase, EC 3.5.4.3
   H2O + H+ + Guanine → NH3 + XAN  (cytosol_0)
   Genes: kb|g.2945.peg.4706

51. Deoxyadenosine:orthophosphate ribosyltransferase, EC 2.4.2.1
   Phosphate + H+ + Deoxyadenosine ⇌ Adenine + deoxyribose-1-phosphate  (cytosol_0)
   Genes: (kb|g.2945.peg.1021) or (kb|g.2945.peg.587)

52. AMP phosphoribohydrolase, EC 3.2.2.4
   H2O + AMP ⇌ ribose-5-phosphate + Adenine  (cytosol_0)
   Genes: kb|g.2945.peg.2772

53. AMP:pyrophosphate phosphoribosyltransferase, EC 2.4.2.7, 2.4.2.8
   PRPP + Adenine → PPi + AMP  (cytosol_0)
   Genes: kb|g.2945.peg.2931

54. 2',3'-Cyclic AMP 3'-nucleotidohydrolase, EC 3.1.4.16
   H2O + 2',3'-Cyclic AMP → 3'-AMP  (cytosol_0)
   Genes: kb|g.2945.peg.896

55. 1-(5-Phosphoribosyl)-5-amino-4-carboxyimidazole:L-aspartate ligase, EC 6.3.2.6
   ATP + L-Aspartate + 5'-Phosphoribosyl-4-carboxy-5-aminoimidazole → ADP + Phosphate + 2 H+ + SAICAR  (cytosol_0)
   Genes: kb|g.2945.peg.1376

56. P1,P4-Bis(5'-nucleosyl)-tetraphosphate nucleotidebisphosphohydrolase, EC 3.6.1.41
   H2O + AppppA → 2 ADP  (cytosol_0)
   Genes: kb|g.2945.peg.747

57. ADPribose ribophosphohydrolase, EC 3.6.1.-, 3.6.1.13, 3.6.1.21
   H2O + ADPribose → AMP + ribose-5-phosphate  (cytosol_0)
   Genes: kb|g.2945.peg.3535

58. ATP:nucleoside-diphosphate phosphatransferase, EC 2.7.4.6
   ATP + IDP ⇌ ADP + ITP  (cytosol_0)
   Genes: kb|g.2945.peg.1558

59. 2',3'-Cyclic GMP 3'-nucleotidohydrolase, EC 3.1.4.16
   H2O + 2',3'-Cyclic GMP → Gp  (cytosol_0)
   Genes: kb|g.2945.peg.896

60. Ribonucleotide reductase: GTP, EC 1.17.4.2
   GTP + trdrd → H2O + dGTP + trdox  (cytosol_0)
   Genes: kb|g.2945.peg.2227

61. dGTP triphosphohydrolase, EC 3.1.5.1
   H2O + dGTP ⇌ H+ + Deoxyguanosine + Triphosphate  (cytosol_0)
   Genes: kb|g.2945.peg.174

62. ATP:nucleoside-diphosphate phosphatransferase, EC 2.7.4.6
   ATP + dGDP ⇌ ADP + dGTP  (cytosol_0)
   Genes: kb|g.2945.peg.1558

63. 5-Phosphoribosylamine:pyrophosphate phosphoribosyltransferase, EC 2.4.2.14
   H2O + L-Glutamine + PRPP → PPi + L-Glutamate + 5-Phosphoribosylamine  (cytosol_0)
   Genes: kb|g.2945.peg.2838

64. 5-Phospho-D-ribosylamine:glycine ligase (ADP-forming), EC 6.3.4.13
   ATP + Glycine + 5-Phosphoribosylamine → ADP + Phosphate + H+ + GAR  (cytosol_0)
   Genes: kb|g.2945.peg.4449

65. ATP:AMP phosphotransferase, EC 2.7.4.3
   ATP + AMP ⇌ 2 ADP  (cytosol_0)
   Genes: kb|g.2945.peg.357

66. 1-(5-Phospho-D-ribosyl)-5-amino-4-imidazolecarboxylate carboxy-lyase, EC 4.1.1.21
   H+ + 5'-Phosphoribosyl-4-carboxy-5-aminoimidazole → CO2 + AIR  (cytosol_0)
   Genes: (kb|g.2945.peg.3658) or (kb|g.2945.peg.3465)

67. Ribonucleotide reductase: GDP, EC 1.17.4.1
   GDP + trdrd → H2O + dGDP + trdox  (cytosol_0)
   Genes: (kb|g.2945.peg.2661) or (kb|g.2945.peg.2606) or ((kb|g.2945.peg.4644) and (kb|g.2945.peg.4779) and (kb|g.2945.peg.4508))

68. ATP:(d)GMP phosphotransferase, EC 2.7.4.12, 2.7.4.8
   ATP + dGMP ⇌ ADP + dGDP  (cytosol_0)
   Genes: (kb|g.2945.peg.2043) or (kb|g.2945.peg.733)

69. ATP pyrophosphate-lyase (cyclizing), EC 4.6.1.1
   ATP → PPi + cAMP  (cytosol_0)
   Genes: (kb|g.2945.peg.3202) or (kb|g.2945.peg.2294)

70. 2'-Deoxyguanosine 5'-monophosphate phosphohydrolase, EC 3.1.3.5
   H2O + dGMP → Phosphate + H+ + Deoxyguanosine  (cytosol_0)
   Genes: kb|g.2945.peg.193

71. Adenosine 5'-monophosphate phosphohydrolase, EC 3.1.3.5
   H2O + AMP → Phosphate + H+ + Adenosine  (cytosol_0)
   Genes: kb|g.2945.peg.193

72. Adenosine aminohydrolase, EC 3.5.4.4
   H2O + H+ + Adenosine → NH3 + Inosine  (cytosol_0)
   Genes: kb|g.2945.peg.3475

73. ATP:nucleoside-diphosphate phosphatransferase, EC 2.7.4.6
   ATP + GDP ⇌ ADP + GTP  (cytosol_0)
   Genes: kb|g.2945.peg.1558

74. ATP:carbamate phosphotransferase, EC 2.7.2.2
   ATP + CO2 + NH3 ⇌ ADP + H+ + Carbamoylphosphate  (cytosol_0)
   Genes: (kb|g.2945.peg.3790) or (kb|g.2945.peg.1664)

75. ATP phosphohydrolase (protein-secreting), EC 3.6.1.15, 3.6.1.3, 3.6.1.5
   H2O + ATP → ADP + Phosphate + H+  (cytosol_0)
   Genes: unknown gene

76. rxn04457
   H+ + 5-Hydroxy-2-oxo-4-ureido-2,5-dihydro-1H-imidazole-5-carboxylate → CO2 + (R)-Allantoin  (cytosol_0)
   Genes: unknown gene

77. rxn04456, EC 4.1.1.-
   H+ + 5-Hydroxy-2-oxo-4-ureido-2,5-dihydro-1H-imidazole-5-carboxylate → CO2 + Allantoin  (cytosol_0)
   Genes: unknown gene

Genes: kb|g.2945.peg.1795, kb|g.2945.peg.1021, kb|g.2945.peg.587, kb|g.2945.peg.2227, kb|g.2945.peg.3654, kb|g.2945.peg.3479, kb|g.2945.peg.728, kb|g.2945.peg.3475, kb|g.2945.peg.4596, kb|g.2945.peg.4755, kb|g.2945.peg.4609, kb|g.2945.peg.912, kb|g.2945.peg.1980, kb|g.2945.peg.1558, kb|g.2945.peg.59, kb|g.2945.peg.4893, kb|g.2945.peg.2661, kb|g.2945.peg.2606, kb|g.2945.peg.4644, kb|g.2945.peg.4779, kb|g.2945.peg.4508, kb|g.2945.peg.357, kb|g.2945.peg.3229, kb|g.2945.peg.193, kb|g.2945.peg.2043, kb|g.2945.peg.733, kb|g.2945.peg.2692, kb|g.2945.peg.844, kb|g.2945.peg.896, kb|g.2945.peg.1376, kb|g.2945.peg.747, kb|g.2945.peg.4427, kb|g.2945.peg.4073, kb|g.2945.peg.4325, kb|g.2945.peg.1524, kb|g.2945.peg.1720, kb|g.2945.peg.1252, kb|g.2945.peg.74, kb|g.2945.peg.3717, kb|g.2945.peg.3698, kb|g.2945.peg.3535, kb|g.2945.peg.1215, kb|g.2945.peg.2838, kb|g.2945.peg.1833, kb|g.2945.peg.745, kb|g.2945.peg.446, kb|g.2945.peg.2772, kb|g.2945.peg.3658, kb|g.2945.peg.3465, kb|g.2945.peg.2931, kb|g.2945.peg.843, kb|g.2945.peg.3202, kb|g.2945.peg.2294, kb|g.2945.peg.4181, kb|g.2945.peg.1636, kb|g.2945.peg.4706, kb|g.2945.peg.174, kb|g.2945.peg.4449, kb|g.2945.peg.3790, kb|g.2945.peg.1664